A KEGG organism pathway
Organism: Cannabis sativa (hemp) (Eukaryotes > Plants > Eudicots > Hemp family)
Derived from the reference map by orthology, which does not show that the pathway is active here.
Only part of this genome's gene assignments is listed here. (part 1 of 2)

Reaction sequence 1:
Step 1: L-Glutamate => L-Glutamyl-tRNA(Glu). tRNA(Glu) + L-Glutamate + ATP <=> L-Glutamyl-tRNA(Glu) + Diphosphate + AMP (R05578, EC 6.1.1.17). Catalysed by glutamyl-tRNA synthetase: 115702840, 115715724, 115718877.
Step 2: L-Glutamyl-tRNA(Glu) => (S)-4-Amino-5-oxopentanoate. L-Glutamyl-tRNA(Glu) + NADPH + H+ <=> (S)-4-Amino-5-oxopentanoate + tRNA(Glu) + NADP+ (R04109, EC 1.2.1.70). Catalysed by glutamyl-tRNA reductase: 115719658, 133032634.
Step 3: (S)-4-Amino-5-oxopentanoate => 5-Aminolevulinate. 5-Aminolevulinate <=> (S)-4-Amino-5-oxopentanoate (R02272, EC 5.4.3.8). Catalysed by glutamate-1-semialdehyde 2,1-aminomutase: 115709828.
Step 4: 5-Aminolevulinate => Porphobilinogen. 2 5-Aminolevulinate <=> Porphobilinogen + 2 H2O (R00036, EC 4.2.1.24). Catalysed by porphobilinogen synthase: 115707736.
Step 5: Porphobilinogen => Hydroxymethylbilane. 4 Porphobilinogen + H2O <=> Hydroxymethylbilane + 4 Ammonia (R00084, EC 2.5.1.61). Catalysed by hydroxymethylbilane synthase: 115722324.
Step 6: Hydroxymethylbilane => Uroporphyrinogen III. Hydroxymethylbilane <=> Uroporphyrinogen III + H2O (R03165, EC 4.2.1.75). Catalysed by uroporphyrinogen-III synthase: 115695173.
Step 7: Uroporphyrinogen III => Coproporphyrinogen III. Uroporphyrinogen III <=> Coproporphyrinogen III + 4 CO2 (R03197, EC 4.1.1.37). Catalysed by uroporphyrinogen decarboxylase: 115697867, 115706149.
Step 8: Coproporphyrinogen III => Protoporphyrinogen IX. Coproporphyrinogen III + Oxygen <=> Protoporphyrinogen IX + 2 CO2 + 2 H2O (R03220, EC 1.3.3.3). Catalysed by coproporphyrinogen III oxidase: 115699003.
Step 9: Protoporphyrinogen IX => Protoporphyrin. Protoporphyrinogen IX + 3 Oxygen <=> Protoporphyrin + 3 Hydrogen peroxide (R03222, EC 1.3.3.4). Catalysed by protoporphyrinogen/coproporphyrinogen III oxidase: 115701159, 115713909, 133033287.
Step 10: Protoporphyrin => Heme. Protoporphyrin + Fe2+ <=> Heme + 2 H+ (R00310, EC 4.98.1.1). Catalysed by protoporphyrin/coproporphyrin ferrochelatase: 115705600, 115719351.

Reaction sequence 2 (genes listed for only part of it):
Step 1: Chorismate <=> Isochorismate (R01717, EC 5.4.4.2). Catalysed by menaquinone-specific isochorismate synthase: 115708663; isochorismate synthase / 2-succinyl-5-enolpyruvyl-6-hydroxy-3-cyclohexene-1-carboxylate synthase / 2-succinyl-6-hydroxy-2,4-cyclohexadiene-1-carboxylate synthase / o-succinylbenzoate synthase: 115699355.
Step 2: Isochorismate => 2-Succinyl-5-enolpyruvyl-6-hydroxy-3-cyclohexene-1-carboxylate. Isochorismate + 2-Oxoglutarate <=> 2-Succinyl-5-enolpyruvyl-6-hydroxy-3-cyclohexene-1-carboxylate + CO2 (R08165, EC 2.2.1.9). Catalysed by isochorismate synthase / 2-succinyl-5-enolpyruvyl-6-hydroxy-3-cyclohexene-1-carboxylate synthase / 2-succinyl-6-hydroxy-2,4-cyclohexadiene-1-carboxylate synthase / o-succinylbenzoate synthase: 115699355.
Step 3: 2-Succinyl-5-enolpyruvyl-6-hydroxy-3-cyclohexene-1-carboxylate => (1R,6R)-6-Hydroxy-2-succinylcyclohexa-2,4-diene-1-carboxylate. 2-Succinyl-5-enolpyruvyl-6-hydroxy-3-cyclohexene-1-carboxylate <=> (1R,6R)-6-Hydroxy-2-succinylcyclohexa-2,4-diene-1-carboxylate + Pyruvate (R08166, EC 4.2.99.20). Catalysed by isochorismate synthase / 2-succinyl-5-enolpyruvyl-6-hydroxy-3-cyclohexene-1-carboxylate synthase / 2-succinyl-6-hydroxy-2,4-cyclohexadiene-1-carboxylate synthase / o-succinylbenzoate synthase: 115699355.
Step 4: (1R,6R)-6-Hydroxy-2-succinylcyclohexa-2,4-diene-1-carboxylate => 2-Succinylbenzoate. 2-Succinylbenzoate + H2O <=> (1R,6R)-6-Hydroxy-2-succinylcyclohexa-2,4-diene-1-carboxylate (R04031, EC 4.2.1.113). Catalysed by isochorismate synthase / 2-succinyl-5-enolpyruvyl-6-hydroxy-3-cyclohexene-1-carboxylate synthase / 2-succinyl-6-hydroxy-2,4-cyclohexadiene-1-carboxylate synthase / o-succinylbenzoate synthase: 115699355.
Step 5: 2-Succinylbenzoate => 2-Succinylbenzoyl-CoA. ATP + 2-Succinylbenzoate + CoA <=> AMP + Diphosphate + 2-Succinylbenzoyl-CoA (R04030, EC 6.2.1.26). Catalysed by o-succinylbenzoate---CoA ligase: 115697209.
Step 6: 2-Succinylbenzoyl-CoA => 1,4-Dihydroxy-2-naphthoyl-CoA. 2-Succinylbenzoyl-CoA <=> 1,4-Dihydroxy-2-naphthoyl-CoA + H2O (R07263, EC 4.1.3.36). Catalysed by naphthoate synthase: 115713184.
Step 7: 1,4-Dihydroxy-2-naphthoyl-CoA => 1,4-Dihydroxy-2-naphthoate. 1,4-Dihydroxy-2-naphthoyl-CoA + H2O <=> 1,4-Dihydroxy-2-naphthoate + CoA (R07262, EC 3.1.2.28). Catalysed by 1,4-dihydroxy-2-naphthoyl-CoA hydrolase: 115723432, 115723433.
Step 8: 1,4-Dihydroxy-2-naphthoate => 2-Carboxy-1,4-naphthoquinone. Reaction R12254.
Step 9: 2-Carboxy-1,4-naphthoquinone + Phytyl diphosphate => 2-Phytyl-1,4-naphthoquinone. Phytyl diphosphate + 2-Carboxy-1,4-naphthoquinone <=> 2-Phytyl-1,4-naphthoquinone + Diphosphate + CO2 (R12255, EC 2.5.1.130). Catalysed by 2-carboxy-1,4-naphthoquinone phytyltransferase: 115717179.
Step 10: 2-Phytyl-1,4-naphthoquinone => Demethylphylloquinol. 2-Phytyl-1,4-naphthoquinone + NADPH + H+ <=> Demethylphylloquinol + NADP+ (R11061, EC 1.6.5.12). Catalysed by demethylphylloquinone reductase: 115714294.
Step 11: Demethylphylloquinol => Phylloquinol. Demethylphylloquinol + S-Adenosyl-L-methionine <=> Phylloquinol + S-Adenosyl-L-homocysteine (R04994, EC 2.1.1.329). Catalysed by demethylphylloquinol methyltransferase: 115712800.

Reaction sequence 3:
Step 1: GTP => 2,5-Diamino-6-(5-phospho-D-ribosylamino)pyrimidin-4(3H)-one. GTP + 4 H2O <=> Formate + 2,5-Diamino-6-(5-phospho-D-ribosylamino)pyrimidin-4(3H)-one + 2 Orthophosphate (R00425, EC 3.5.4.25). Catalysed by 3,4-dihydroxy 2-butanone 4-phosphate synthase / GTP cyclohydrolase II: 115718476, 115725035.
Step 2: 2,5-Diamino-6-(5-phospho-D-ribosylamino)pyrimidin-4(3H)-one => 5-Amino-6-(5'-phosphoribosylamino)uracil. 2,5-Diamino-6-(5-phospho-D-ribosylamino)pyrimidin-4(3H)-one + H2O <=> 5-Amino-6-(5'-phosphoribosylamino)uracil + Ammonia (R03459, EC 3.5.4.26). Catalysed by diaminohydroxyphosphoribosylaminopyrimidine deaminase / 5-amino-6-(5-phosphoribosylamino)uracil reductase: 115716701, 115720925, 133033029.
Step 3: 5-Amino-6-(5'-phosphoribosylamino)uracil => 5-Amino-6-(5'-phospho-D-ribitylamino)uracil. 5-Amino-6-(5'-phospho-D-ribitylamino)uracil + NADP+ <=> 5-Amino-6-(5'-phosphoribosylamino)uracil + NADPH + H+ (R03458, EC 1.1.1.193). Catalysed by diaminohydroxyphosphoribosylaminopyrimidine deaminase / 5-amino-6-(5-phosphoribosylamino)uracil reductase: 115716701, 115720925, 133033029.
Step 4: 5-Amino-6-(5'-phospho-D-ribitylamino)uracil => 5-Amino-6-(1-D-ribitylamino)uracil. 5-Amino-6-(5'-phospho-D-ribitylamino)uracil + H2O <=> 5-Amino-6-(1-D-ribitylamino)uracil + Orthophosphate (R07280, EC 3.1.3.104). Catalysed by FMN hydrolase / 5-amino-6-(5-phospho-D-ribitylamino)uracil phosphatase: 115718413, 133029070.
Step 5: New starting compound: D-Ribulose 5-phosphate => L-3,4-Dihydroxybutan-2-one 4-phosphate. D-Ribulose 5-phosphate <=> L-3,4-Dihydroxybutan-2-one 4-phosphate + Formate (R07281, EC 4.1.99.12). Catalysed by 3,4-dihydroxy 2-butanone 4-phosphate synthase / GTP cyclohydrolase II: 115718476, 115725035.
Step 6: 5-Amino-6-(1-D-ribitylamino)uracil + L-3,4-Dihydroxybutan-2-one 4-phosphate => 6,7-Dimethyl-8-(D-ribityl)lumazine. 5-Amino-6-(1-D-ribitylamino)uracil + L-3,4-Dihydroxybutan-2-one 4-phosphate <=> 6,7-Dimethyl-8-(D-ribityl)lumazine + 2 H2O + Orthophosphate (R04457, EC 2.5.1.78). Catalysed by 6,7-dimethyl-8-ribityllumazine synthase: 115722451.
Step 7: 6,7-Dimethyl-8-(D-ribityl)lumazine => Riboflavin. 2 6,7-Dimethyl-8-(D-ribityl)lumazine <=> Riboflavin + 5-Amino-6-(1-D-ribitylamino)uracil (R00066, EC 2.5.1.9). Catalysed by riboflavin synthase: 115710326, 115710457.
Step 8: Riboflavin => FMN. ATP + Riboflavin <=> ADP + FMN (R00549, EC 2.7.1.26). Catalysed by riboflavin kinase / FMN hydrolase: 115701504.
Step 9: FMN => FAD. ATP + FMN <=> Diphosphate + FAD (R00161, EC 2.7.7.2). Catalysed by FAD synthetase: 115722825.

Reaction sequence 4:
Step 1: D-Fructose 6-phosphate => D-Mannose 6-phosphate. D-Mannose 6-phosphate <=> D-Fructose 6-phosphate (R00772, EC 5.3.1.8). Catalysed by mannose-6-phosphate isomerase: 115722501.
Step 2: D-Mannose 6-phosphate <=> D-Mannose 1-phosphate (R01818, EC 5.4.2.8). Catalysed by phosphomannomutase: 115706546.
Step 3: D-Mannose 1-phosphate => GDP-mannose. GTP + D-Mannose 1-phosphate <=> Diphosphate + GDP-mannose (R00885, EC 2.7.7.13). Catalysed by mannose-1-phosphate guanylyltransferase: 115698098, 115704726, 115710270, 133030348.
Step 4: GDP-mannose <=> GDP-L-galactose (R00889, EC 5.1.3.18). Catalysed by GDP-D-mannose 3', 5'-epimerase: 115719031, 115724084.
Step 5: GDP-L-galactose => beta-L-Galactose 1-phosphate. GDP-L-galactose + D-Mannose 1-phosphate <=> beta-L-Galactose 1-phosphate + GDP-mannose (R07678, EC 2.7.7.69). Catalysed by GDP-L-galactose phosphorylase: 115697215, 115725518.
Step 6: beta-L-Galactose 1-phosphate => L-Galactose. beta-L-Galactose 1-phosphate + H2O <=> L-Galactose + Orthophosphate (R07674, EC 3.1.3.93). Catalysed by inositol-phosphate phosphatase / L-galactose 1-phosphate phosphatase: 115707333.
Step 7: L-Galactose => L-Galactono-1,4-lactone. L-Galactose + NAD+ <=> L-Galactono-1,4-lactone + NADH + H+ (R07675, EC 1.1.1.316). Catalysed by L-galactose dehydrogenase: 115704241, 133033188.
Step 8: L-Galactono-1,4-lactone => Ascorbate. L-Galactono-1,4-lactone + 2 Ferricytochrome c <=> Ascorbate + 2 Ferrocytochrome c + 2 H+ (R00640, EC 1.3.2.3). Catalysed by L-galactono-1,4-lactone dehydrogenase: 115711288.

Reaction sequence 5 (genes listed for only part of it):
Step 1: GTP => Formamidopyrimidine nucleoside triphosphate. GTP + H2O <=> Formamidopyrimidine nucleoside triphosphate (R00428, EC 3.5.4.16). Catalysed by GTP cyclohydrolase IA: 115712609.
Step 2: Formamidopyrimidine nucleoside triphosphate => 2,5-Diaminopyrimidine nucleoside triphosphate. Formamidopyrimidine nucleoside triphosphate + H2O <=> 2,5-Diaminopyrimidine nucleoside triphosphate + Formate (R05046, EC 3.5.4.16). Catalysed by GTP cyclohydrolase IA: 115712609.
Step 3: 2,5-Diaminopyrimidine nucleoside triphosphate <=> 2,5-Diamino-6-(5'-triphosphoryl-3',4'-trihydroxy-2'-oxopentyl)-amino-4-oxopyrimidine (R05048, EC 3.5.4.16). Catalysed by GTP cyclohydrolase IA: 115712609.
Step 4: 2,5-Diamino-6-(5'-triphosphoryl-3',4'-trihydroxy-2'-oxopentyl)-amino-4-oxopyrimidine => 7,8-Dihydroneopterin 3'-triphosphate. 7,8-Dihydroneopterin 3'-triphosphate + H2O <=> 2,5-Diamino-6-(5'-triphosphoryl-3',4'-trihydroxy-2'-oxopentyl)-amino-4-oxopyrimidine (R04639, EC 3.5.4.16). Catalysed by GTP cyclohydrolase IA: 115712609.
Step 5: 7,8-Dihydroneopterin 3'-triphosphate => Dihydroneopterin phosphate. Reaction R04638.
Step 6: Dihydroneopterin phosphate => 7,8-Dihydroneopterin. Reaction R04621.
- Alternative to steps 5-6: 7,8-Dihydroneopterin 3'-triphosphate => 7,8-Dihydroneopterin. 7,8-Dihydroneopterin 3'-triphosphate + 3 H2O <=> 7,8-Dihydroneopterin + 3 Orthophosphate (R04620, EC 3.1.3.1). Catalysed by alkaline phosphatase D: 115718709.
Step 7: 7,8-Dihydroneopterin => 6-(Hydroxymethyl)-7,8-dihydropterin. 7,8-Dihydroneopterin <=> Glycolaldehyde + 6-(Hydroxymethyl)-7,8-dihydropterin (R03504, EC 4.1.2.25). Catalysed by 7,8-dihydroneopterin aldolase/epimerase/oxygenase: 115701524.
Step 8: 6-(Hydroxymethyl)-7,8-dihydropterin => 6-Hydroxymethyl-7,8-dihydropterin diphosphate. ATP + 6-(Hydroxymethyl)-7,8-dihydropterin <=> AMP + 6-Hydroxymethyl-7,8-dihydropterin diphosphate (R03503, EC 2.7.6.3). Catalysed by 2-amino-4-hydroxy-6-hydroxymethyldihydropteridine diphosphokinase / dihydropteroate synthase: 115709184.
Step 9: From the product of step 7: 6-(Hydroxymethyl)-7,8-dihydropterin => Dihydropteroate. 6-(Hydroxymethyl)-7,8-dihydropterin + 4-Aminobenzoate <=> Dihydropteroate + H2O (R03066, EC 2.5.1.15). Catalysed by 2-amino-4-hydroxy-6-hydroxymethyldihydropteridine diphosphokinase / dihydropteroate synthase: 115709184.
Step 10: From the product of step 8: 6-Hydroxymethyl-7,8-dihydropterin diphosphate => Dihydropteroate. 6-Hydroxymethyl-7,8-dihydropterin diphosphate + 4-Aminobenzoate <=> Diphosphate + Dihydropteroate (R03067, EC 2.5.1.15). Catalysed by 2-amino-4-hydroxy-6-hydroxymethyldihydropteridine diphosphokinase / dihydropteroate synthase: 115709184.
Step 11: Dihydropteroate => Dihydrofolate. ATP + Dihydropteroate + L-Glutamate <=> ADP + Orthophosphate + Dihydrofolate (R02237, EC 6.3.2.12, 6.3.2.17). Catalysed by folylpolyglutamate synthase: 115706452, 115709681; dihydrofolate synthase: 115701019.
Step 12: Dihydrofolate <=> Tetrahydrofolate. Tetrahydrofolate + NAD+ <=> Dihydrofolate + NADH + H+ (R00936, EC 1.5.1.3). Catalysed by dihydrofolate reductase / thymidylate synthase: 115703881, 115706733, 115712098. Alternatively: Tetrahydrofolate + NADP+ <=> Dihydrofolate + NADPH + H+ (R00939, EC 1.5.1.3). Catalysed by dihydrofolate reductase / thymidylate synthase: 115703881, 115706733, 115712098.

Reaction sequence 6:
Step 1: Phytyl diphosphate + Homogentisate => 2-Methyl-6-phytylquinol. Phytyl diphosphate + Homogentisate <=> 2-Methyl-6-phytylquinol + Diphosphate + CO2 (R07500, EC 2.5.1.115). Catalysed by homogentisate phytyltransferase / homogentisate geranylgeranyltransferase: 115697044, 115725380.
Step 2: 2-Methyl-6-phytylquinol => 2,3-Dimethyl-5-phytylquinol. 2-Methyl-6-phytylquinol + S-Adenosyl-L-methionine <=> 2,3-Dimethyl-5-phytylquinol + S-Adenosyl-L-homocysteine (R07501, EC 2.1.1.295). Catalysed by MPBQ/MSBQ methyltransferase: 115717636, 115722111, 133033167.
Step 3: 2,3-Dimethyl-5-phytylquinol <=> gamma-Tocopherol (R07502, EC 5.5.1.24). Catalysed by tocopherol cyclase: 115699277.
Step 4: gamma-Tocopherol => alpha-Tocopherol. S-Adenosyl-L-methionine + gamma-Tocopherol <=> S-Adenosyl-L-homocysteine + alpha-Tocopherol (R07236, EC 2.1.1.95). Catalysed by tocopherol O-methyltransferase: 115716613.
Step 5: From the product of step 1: 2-Methyl-6-phytylquinol <=> delta-Tocopherol (R07503, EC 5.5.1.24). Catalysed by tocopherol cyclase: 115699277.
Step 6: delta-Tocopherol => beta-Tocopherol. delta-Tocopherol + S-Adenosyl-L-methionine <=> beta-Tocopherol + S-Adenosyl-L-homocysteine (R07504, EC 2.1.1.95). Catalysed by tocopherol O-methyltransferase: 115716613.
Step 7: From the substrate of step 1: Geranylgeranyl diphosphate + Homogentisate => 6-Geranylgeranyl-2-methylbenzene-1,4-diol. Geranylgeranyl diphosphate + Homogentisate <=> Diphosphate + 6-Geranylgeranyl-2-methylbenzene-1,4-diol + CO2 (R10708, EC 2.5.1.116). Catalysed by homogentisate phytyltransferase / homogentisate geranylgeranyltransferase: 115697044, 115725380.
Step 8: 6-Geranylgeranyl-2-methylbenzene-1,4-diol => 6-Geranylgeranyl-2,3-dimethylbenzene-1,4-diol. S-Adenosyl-L-methionine + 6-Geranylgeranyl-2-methylbenzene-1,4-diol <=> S-Adenosyl-L-homocysteine + 6-Geranylgeranyl-2,3-dimethylbenzene-1,4-diol (R10710, EC 2.1.1.295). Catalysed by MPBQ/MSBQ methyltransferase: 115717636, 115722111, 133033167.
Step 9: 6-Geranylgeranyl-2,3-dimethylbenzene-1,4-diol => gamma-Tocotrienol. gamma-Tocotrienol <=> 6-Geranylgeranyl-2,3-dimethylbenzene-1,4-diol (R10624, EC 5.5.1.24). Catalysed by tocopherol cyclase: 115699277.
Step 10: gamma-Tocotrienol => alpha-Tocotrienol. S-Adenosyl-L-methionine + gamma-Tocotrienol <=> S-Adenosyl-L-homocysteine + alpha-Tocotrienol (R10491, EC 2.1.1.95). Catalysed by tocopherol O-methyltransferase: 115716613.
Step 11: From the product of step 7: 6-Geranylgeranyl-2-methylbenzene-1,4-diol => delta-Tocotrienol. delta-Tocotrienol <=> 6-Geranylgeranyl-2-methylbenzene-1,4-diol (R10623, EC 5.5.1.24). Catalysed by tocopherol cyclase: 115699277.
Step 12: delta-Tocotrienol => beta-Tocotrienol. S-Adenosyl-L-methionine + delta-Tocotrienol <=> S-Adenosyl-L-homocysteine + beta-Tocotrienol (R10492, EC 2.1.1.95). Catalysed by tocopherol O-methyltransferase: 115716613.

Reaction sequence 7 (genes listed for only part of it):
Step 1: Glycine + NAD+ => ADP-5-ethyl-4-methylthiazole-2-carboxylate. NAD+ + Glycine + [Protein]-L-cysteine <=> ADP-5-ethyl-4-methylthiazole-2-carboxylate + Nicotinamide + [Protein]-dehydroalanine + 3 H2O (R10685, EC 2.4.2.60). Catalysed by cysteine-dependent adenosine diphosphate thiazole synthase: 115717421.
Step 2: ADP-5-ethyl-4-methylthiazole-2-carboxylate => 2-(2-Carboxy-4-methylthiazol-5-yl)ethyl phosphate. Reaction R10711.
Step 3: New starting compound: Aminoimidazole ribotide => 4-Amino-2-methyl-5-(phosphooxymethyl)pyrimidine. Aminoimidazole ribotide + S-Adenosyl-L-methionine <=> 4-Amino-2-methyl-5-(phosphooxymethyl)pyrimidine + 5'-Deoxyadenosine + L-Methionine + Formate + CO (R03472, EC 4.1.99.17). Catalysed by phosphomethylpyrimidine synthase: 115719253.
Step 4: 4-Amino-2-methyl-5-(phosphooxymethyl)pyrimidine => 4-Amino-5-hydroxymethyl-2-methylpyrimidine diphosphate. ATP + 4-Amino-2-methyl-5-(phosphooxymethyl)pyrimidine <=> ADP + 4-Amino-5-hydroxymethyl-2-methylpyrimidine diphosphate (R04509, EC 2.7.4.7). Catalysed by hydroxymethylpyrimidine kinase / phosphomethylpyrimidine kinase / thiamine-phosphate diphosphorylase: 115695658.
Step 5: 4-Amino-5-hydroxymethyl-2-methylpyrimidine diphosphate + 2-(2-Carboxy-4-methylthiazol-5-yl)ethyl phosphate => Thiamin monophosphate. 4-Amino-5-hydroxymethyl-2-methylpyrimidine diphosphate + 2-(2-Carboxy-4-methylthiazol-5-yl)ethyl phosphate <=> Thiamin monophosphate + Diphosphate + CO2 (R10712, EC 2.5.1.3). Catalysed by hydroxymethylpyrimidine kinase / phosphomethylpyrimidine kinase / thiamine-phosphate diphosphorylase: 115695658.
Step 6: Thiamin monophosphate => Thiamine. Thiamin monophosphate + H2O <=> Thiamine + Orthophosphate (R02135, EC 3.1.3.100). Catalysed by thiamine phosphate phosphatase / amino-HMP aminohydrolase: 115719311.
Step 7: Thiamine => Thiamin diphosphate. ATP + Thiamine <=> AMP + Thiamin diphosphate (R00619, EC 2.7.6.2). Catalysed by thiamine pyrophosphokinase: 115696655.

Reaction sequence 8:
Step 1: UMP <=> UDP. ATP + UMP <=> ADP + UDP (R00158, EC 2.7.4.14, 2.7.4.22). Catalysed by uridylate kinase: 115714977; UMP-CMP kinase: 115710877.
Step 2: UDP <=> UTP. ATP + UDP <=> ADP + UTP (R00156, EC 2.7.4.6). Catalysed by nucleoside-diphosphate kinase: 115710101, 115710333, 115716183.
Step 3: UTP => CTP. ATP + UTP + Ammonia <=> ADP + Orthophosphate + CTP (R00571, EC 6.3.4.2). Catalysed by CTP synthase: 115698016, 115705524, 115708064, 133033162. Alternatively: ATP + UTP + L-Glutamine + H2O <=> ADP + Orthophosphate + CTP + L-Glutamate (R00573, EC 6.3.4.2). Catalysed by CTP synthase: 115698016, 115705524, 115708064, 133033162.
Step 4: CTP <=> CDP. ATP + CDP <=> ADP + CTP (R00570, EC 2.7.4.6). Catalysed by nucleoside-diphosphate kinase: 115710101, 115710333, 115716183.

Reaction sequence 9:
Step 1: L-Aspartate => Iminoaspartate. L-Aspartate + Oxygen <=> Iminoaspartate + Hydrogen peroxide (R00481, EC 1.4.3.16). Catalysed by L-aspartate oxidase: 115701052.
Step 2: Iminoaspartate => Quinolinate. Quinolinate + 2 H2O + Orthophosphate <=> Iminoaspartate + Glycerone phosphate (R04292, EC 2.5.1.72). Catalysed by quinolinate synthase: 115709838.
Step 3: Quinolinate => Nicotinate D-ribonucleotide. Nicotinate D-ribonucleotide + Diphosphate + CO2 <=> Quinolinate + 5-Phospho-alpha-D-ribose 1-diphosphate (R03348, EC 2.4.2.19). Catalysed by nicotinate-nucleotide pyrophosphorylase (carboxylating): 115712962.
Step 4: Nicotinate D-ribonucleotide => Deamino-NAD+. ATP + Nicotinate D-ribonucleotide <=> Diphosphate + Deamino-NAD+ (R03005, EC 2.7.7.1, 2.7.7.18). Catalysed by nicotinamide mononucleotide adenylyltransferase: 115724535.
Step 5: Deamino-NAD+ => NAD+. ATP + Deamino-NAD+ + L-Glutamine + H2O <=> AMP + Diphosphate + NAD+ + L-Glutamate (R00257, EC 6.3.5.1). Catalysed by NAD+ synthase (glutamine-hydrolysing): 115719494.

Reaction sequence 10:
Step 1: GTP => (8S)-3',8-Cyclo-7,8-dihydroguanosine 5'-triphosphate. GTP + S-Adenosyl-L-methionine + Reduced acceptor <=> (8S)-3',8-Cyclo-7,8-dihydroguanosine 5'-triphosphate + 5'-Deoxyadenosine + L-Methionine + Acceptor (R09394, EC 4.1.99.22). Catalysed by GTP 3',8-cyclase: 115709398.
Step 2: (8S)-3',8-Cyclo-7,8-dihydroguanosine 5'-triphosphate => Precursor Z. (8S)-3',8-Cyclo-7,8-dihydroguanosine 5'-triphosphate + H2O <=> Precursor Z + Diphosphate (R11372, EC 4.6.1.17). Catalysed by cyclic pyranopterin monophosphate synthase: 115703591.
Step 3: Precursor Z => Molybdopterin. Precursor Z + 2 Thiocarboxy-[sulfur-carrier protein] <=> Molybdopterin + 2 Sulfur-carrier protein (R09395, EC 2.8.1.12). Catalysed by molybdopterin synthase catalytic subunit: 115718745, 133034786.
Step 4: Molybdopterin => Adenylated molybdopterin. ATP + Molybdopterin <=> Diphosphate + Adenylated molybdopterin (R09726, EC 2.7.7.75). Catalysed by gephyrin: 115719472, 133032906.
Step 5: Adenylated molybdopterin => Molybdoenzyme molybdenum cofactor. Adenylated molybdopterin + Molybdate <=> Molybdoenzyme molybdenum cofactor + AMP + H2O (R09735, EC 2.10.1.1). Catalysed by gephyrin: 115719472, 133032906.

Reaction sequence 11:
Step 1: IMP => N6-(1,2-Dicarboxyethyl)-AMP. GTP + IMP + L-Aspartate <=> GDP + Orthophosphate + N6-(1,2-Dicarboxyethyl)-AMP (R01135, EC 6.3.4.4). Catalysed by adenylosuccinate synthase: 115714115, 115722392.
Step 2: N6-(1,2-Dicarboxyethyl)-AMP => AMP. N6-(1,2-Dicarboxyethyl)-AMP <=> Fumarate + AMP (R01083, EC 4.3.2.2). Catalysed by adenylosuccinate lyase: 115709549.
Step 3: AMP => ADP. ATP + AMP <=> 2 ADP (R00127, EC 2.7.4.3). Catalysed by adenylate kinase: 115700487, 115702325, 115709638, 115710217, 115712577, 115725156; adenylate kinase: 115721004.
Step 4: ADP => ATP. ATP + NDP <=> ADP + Nucleoside triphosphate (R00331, EC 2.7.4.6). Catalysed by nucleoside-diphosphate kinase: 115710101, 115710333, 115716183.

Reaction sequence 12:
Step 1: Octanoyl-[acp] => [Lipoyl-carrier protein E2]-N6-octanoyl-L-lysine. Octanoyl-[acp] + Lipoyl-carrier protein E2 <=> [Lipoyl-carrier protein E2]-N6-octanoyl-L-lysine + Acyl-carrier protein (R12427, EC 2.3.1.181). Catalysed by lipoyl(octanoyl) transferase: 115703947.
Step 2: [Lipoyl-carrier protein E2]-N6-octanoyl-L-lysine => Enzyme N6-(dihydrolipoyl)lysine. [Lipoyl-carrier protein E2]-N6-octanoyl-L-lysine + [Fe-S] cluster scaffold protein carrying a [4Fe-4S]2+ cluster + 2 S-Adenosyl-L-methionine + 2 Reduced [2Fe-2S] ferredoxin + 8 H+ <=> Enzyme N6-(dihydrolipoyl)lysine + [Fe-S] cluster scaffold protein + 2 Hydrogen sulfide + 4 Fe2+ + 2 L-Methionine + 2 5'-Deoxyadenosine + 2 Oxidized [2Fe-2S] ferredoxin (R12423, EC 2.8.1.8). Catalysed by lipoyl synthase: 115699699, 115722938.
Step 3: From the substrate of step 1: Octanoyl-[acp] => [Glycine cleavage system H]-N6-octanoyl-L-lysine. Octanoyl-[acp] + Glycine cleavage system H <=> [Glycine cleavage system H]-N6-octanoyl-L-lysine + Acyl-carrier protein (R12428, EC 2.3.1.181). Catalysed by lipoyl(octanoyl) transferase: 115703947; lipoyl(octanoyl) transferase 2: 133035192.
Step 4: [Glycine cleavage system H]-N6-octanoyl-L-lysine => Dihydrolipoylprotein. [Glycine cleavage system H]-N6-octanoyl-L-lysine + [Fe-S] cluster scaffold protein carrying a [4Fe-4S]2+ cluster + 2 S-Adenosyl-L-methionine + 2 Reduced [2Fe-2S] ferredoxin + 8 H+ <=> Dihydrolipoylprotein + [Fe-S] cluster scaffold protein + 2 Hydrogen sulfide + 4 Fe2+ + 2 L-Methionine + 2 5'-Deoxyadenosine + 2 Oxidized [2Fe-2S] ferredoxin (R12424, EC 2.8.1.8). Catalysed by lipoyl synthase: 115699699, 115722938.

This pathway is Biosynthesis of cofactors - Cannabis sativa (hemp).
KEGG pathway csav01240
Class: Pathway map
